Pathway: Nucleotide metabolism - Kwoniella pini
KEGG pathway kpin01232
Organism: Kwoniella pini (Eukaryotes > Fungi > Basidiomycetes > Tremellomycetes)
The steps and any description are KEGG's general ones. This genome's genes are matched to them by orthology.
Class: Pathway map

## Deoxyribonucleotide biosynthesis, ADP/GDP/CDP/UDP => dATP/dGTP/dCTP/dUTP (module M00053, complete in this genome)
Step 1: ADP => dADP. dADP + Thioredoxin disulfide + H2O <=> Thioredoxin + ADP (R02017, EC 1.17.4.1). Catalysed by ribonucleoside-diphosphate reductase subunit M1: I206_105507 (30171959); ribonucleoside-diphosphate reductase subunit M2: I206_100980 (30168715), I206_107345 (30174041).
Step 2: dADP <=> dATP. ATP + dADP <=> ADP + dATP (R01137, EC 2.7.4.6). Catalysed by nucleoside-diphosphate kinase: I206_107762 (30174463), I206_101809 (30174587).
Step 3: New starting compound: GDP => dGDP. dGDP + Thioredoxin disulfide + H2O <=> GDP + Thioredoxin (R02019, EC 1.17.4.1). Catalysed by ribonucleoside-diphosphate reductase subunit M1: I206_105507; ribonucleoside-diphosphate reductase subunit M2: I206_100980, I206_107345.
Step 4: dGDP <=> dGTP. ATP + dGDP <=> ADP + dGTP (R01857, EC 2.7.4.6). Catalysed by nucleoside-diphosphate kinase: I206_107762, I206_101809.
Step 5: New starting compound: CDP => dCDP. dCDP + Thioredoxin disulfide + H2O <=> Thioredoxin + CDP (R02024, EC 1.17.4.1). Catalysed by ribonucleoside-diphosphate reductase subunit M1: I206_105507; ribonucleoside-diphosphate reductase subunit M2: I206_100980, I206_107345.
Step 6: dCDP <=> dCTP. ATP + dCDP <=> ADP + dCTP (R02326, EC 2.7.4.6). Catalysed by nucleoside-diphosphate kinase: I206_107762, I206_101809.
Step 7: New starting compound: UDP <=> dUDP. dUDP + Thioredoxin disulfide + H2O <=> Thioredoxin + UDP (R02018, EC 1.17.4.1). Catalysed by ribonucleoside-diphosphate reductase subunit M1: I206_105507; ribonucleoside-diphosphate reductase subunit M2: I206_100980, I206_107345.
Step 8: dUDP <=> dUTP. ATP + dUDP <=> ADP + dUTP (R02331, EC 2.7.4.6). Catalysed by nucleoside-diphosphate kinase: I206_107762, I206_101809.

## Pyrimidine deoxyribonucleotide biosynthesis, UDP => dTTP (module M00938, complete in this genome)
Step 1: UDP <=> dUDP. Reaction R02018 (I206_105507, I206_100980, I206_107345), as in step 7 of module M00053.
Step 2: dUDP <=> dUTP. Reaction R02331 (I206_107762, I206_101809), as in step 8 of module M00053.
Step 3: dUTP => dUMP. dUTP + H2O <=> dUMP + Diphosphate (R02100, EC 3.6.1.23). Catalysed by dUTP diphosphatase: I206_100405 (30169289).
Step 4: dUMP => dTMP. dUMP + 5,10-Methylenetetrahydrofolate <=> Dihydrofolate + dTMP (R02101, EC 2.1.1.45). Catalysed by thymidylate synthase: I206_101947 (30175331).
Step 5: dTMP => dTDP. ATP + dTMP <=> ADP + dTDP (R02094, EC 2.7.4.9). Catalysed by dTMP kinase: I206_100338 (30169356).
Step 6: dTDP <=> dTTP. ATP + dTDP <=> ADP + dTTP (R02093, EC 2.7.4.6). Catalysed by nucleoside-diphosphate kinase: I206_107762, I206_101809.

## Adenine ribonucleotide biosynthesis, IMP => ADP,ATP (module M00049, complete in this genome)
Step 1: IMP => N6-(1,2-Dicarboxyethyl)-AMP. GTP + IMP + L-Aspartate <=> GDP + Orthophosphate + N6-(1,2-Dicarboxyethyl)-AMP (R01135, EC 6.3.4.4). Catalysed by adenylosuccinate synthase: I206_100325 (30169369).
Step 2: N6-(1,2-Dicarboxyethyl)-AMP => AMP. N6-(1,2-Dicarboxyethyl)-AMP <=> Fumarate + AMP (R01083, EC 4.3.2.2). Catalysed by adenylosuccinate lyase: I206_107689 (30174392).
Step 3: AMP <=> ADP. ATP + AMP <=> 2 ADP (R00127, EC 2.7.4.3). Catalysed by adenylate kinase: I206_100926 (30168769); adenylate kinase: I206_102776 (30171500). Alternatively: Nucleoside triphosphate + AMP <=> NDP + ADP (R00333, EC 2.7.4.10). Catalysed by nucleoside-triphosphate--adenylate kinase: I206_101726 (30174676).
Step 4: ADP <=> ATP. ATP + NDP <=> ADP + Nucleoside triphosphate (R00331, EC 2.7.4.6). Catalysed by nucleoside-diphosphate kinase: I206_107762, I206_101809.

## Guanine ribonucleotide biosynthesis, IMP => GDP,GTP (module M00050, complete in this genome)
Step 1: IMP => Xanthosine 5'-phosphate. IMP + NAD+ + H2O <=> Xanthosine 5'-phosphate + NADH + H+ (R01130, EC 1.1.1.205). Catalysed by IMP dehydrogenase: I206_101140 (30168555).
Step 2: Xanthosine 5'-phosphate => GMP. ATP + Xanthosine 5'-phosphate + Ammonia <=> AMP + Diphosphate + GMP (R01230, EC 6.3.5.2). Catalysed by GMP synthase (glutamine-hydrolysing): I206_100603 (30169091). Alternatively: ATP + Xanthosine 5'-phosphate + L-Glutamine + H2O <=> AMP + Diphosphate + GMP + L-Glutamate (R01231, EC 6.3.5.2). Catalysed by GMP synthase (glutamine-hydrolysing): I206_100603.
Step 3: GMP <=> GDP. ATP + GMP <=> ADP + GDP (R00332, EC 2.7.4.8). Catalysed by guanylate kinase: I206_100618 (30169076).
Step 4: GDP <=> GTP. ATP + GDP <=> ADP + GTP (R00330, EC 2.7.4.6). Catalysed by nucleoside-diphosphate kinase: I206_107762, I206_101809.

## Pyrimidine ribonucleotide biosynthesis, UMP => UDP/UTP,CDP/CTP (module M00052, complete in this genome)
Step 1: UMP <=> UDP. ATP + UMP <=> ADP + UDP (R00158, EC 2.7.4.14). Catalysed by UMP-CMP kinase: I206_106978 (30173848).
Step 2: UDP <=> UTP. ATP + UDP <=> ADP + UTP (R00156, EC 2.7.4.6). Catalysed by nucleoside-diphosphate kinase: I206_107762, I206_101809.
Step 3: UTP => CTP. ATP + UTP + Ammonia <=> ADP + Orthophosphate + CTP (R00571, EC 6.3.4.2). Catalysed by CTP synthase: I206_102234 (30175971). Alternatively: ATP + UTP + L-Glutamine + H2O <=> ADP + Orthophosphate + CTP + L-Glutamate (R00573, EC 6.3.4.2). Catalysed by CTP synthase: I206_102234.
Step 4: CTP <=> CDP. ATP + CDP <=> ADP + CTP (R00570, EC 2.7.4.6). Catalysed by nucleoside-diphosphate kinase: I206_107762, I206_101809.

## Guanine ribonucleotide degradation, GMP => Urate (module M00959, partly present)
Step 1: GMP => Guanosine. GMP + H2O <=> Guanosine + Orthophosphate (R01227, EC 3.1.3.5). Catalysed by 5'-nucleotidase: I206_107262 (30173562).
Step 2: Guanosine <=> Guanine. Reaction R02147. No gene is listed for this step.
Step 3: Guanine => Xanthine. Guanine + H2O <=> Xanthine + Ammonia (R01676, EC 3.5.4.3). Catalysed by guanine deaminase: I206_105028 (30170937).
Step 4: Xanthine => Urate. Reaction R02103 or R02107. No gene is listed for this step.

## Further reactions
* AMP => IMP. AMP + H2O <=> IMP + Ammonia (R00181, EC 3.5.4.6). Catalysed by AMP deaminase: I206_100167 (30169529).
* IMP => Inosine. IMP + H2O <=> Inosine + Orthophosphate (R01126, EC 3.1.3.5). Catalysed by 5'-nucleotidase: I206_107262.
* AMP => Adenosine. AMP + H2O <=> Adenosine + Orthophosphate (R00183, EC 3.1.3.5). Catalysed by 5'-nucleotidase: I206_107262.
* ADP => AMP. ADP + H2O <=> AMP + Orthophosphate (R00122, EC 3.6.1.5). Catalysed by Golgi apyrase: I206_106952 (30173875).
* Adenine <=> AMP. AMP + Diphosphate <=> Adenine + 5-Phospho-alpha-D-ribose 1-diphosphate (R00190, EC 2.4.2.7). Catalysed by adenine phosphoribosyltransferase: I206_101462 (30174935).
* GDP => GMP. GDP + H2O <=> GMP + Orthophosphate (R00328, EC 3.6.1.5). Catalysed by Golgi apyrase: I206_106952.
* dGMP => Deoxyguanosine. dGMP + H2O <=> Deoxyguanosine + Orthophosphate (R01968, EC 3.1.3.5, 3.1.3.89). Catalysed by 5'-nucleotidase: I206_107262; 5'-deoxynucleotidase: I206_101437 (30174961).
* dGMP <=> dGDP. ATP + dGMP <=> ADP + dGDP (R02090, EC 2.7.4.8). Catalysed by guanylate kinase: I206_100618.
* CDP => CMP. CDP + H2O <=> CMP + Orthophosphate (R00514, EC 3.6.1.5). Catalysed by Golgi apyrase: I206_106952.
* Uracil => UMP. UMP + Diphosphate <=> Uracil + 5-Phospho-alpha-D-ribose 1-diphosphate (R00966, EC 2.4.2.9). Catalysed by uracil phosphoribosyltransferase: I206_107525 (30174222), I206_107540 (30174237).
* UMP => Uridine. UMP + H2O <=> Uridine + Orthophosphate (R00963, EC 3.1.3.5). Catalysed by 5'-nucleotidase: I206_107262.
* Uridine => UMP. ATP + Uridine <=> ADP + UMP (R00964, EC 2.7.1.48). Catalysed by uridine kinase: I206_105274 (30172186).
* Uridine => UMP. GTP + Uridine <=> GDP + UMP (R00968, EC 2.7.1.48). Catalysed by uridine kinase: I206_105274.
* CMP => Cytidine. CMP + H2O <=> Cytidine + Orthophosphate (R00511, EC 3.1.3.5). Catalysed by 5'-nucleotidase: I206_107262.
* Cytidine => CMP. ATP + Cytidine <=> ADP + CMP (R00513, EC 2.7.1.48). Catalysed by uridine kinase: I206_105274.
* CMP <=> CDP. ATP + CMP <=> ADP + CDP (R00512, EC 2.7.4.14). Catalysed by UMP-CMP kinase: I206_106978.
* Cytidine => CMP. GTP + Cytidine <=> GDP + CMP (R00517, EC 2.7.1.48). Catalysed by uridine kinase: I206_105274.
* Cytidine => Uridine. Cytidine + H2O <=> Uridine + Ammonia (R01878, EC 3.5.4.5). Catalysed by cytidine deaminase: I206_100253 (30169441).
* dCMP => dUMP. dCMP + H2O <=> dUMP + Ammonia (R01663, EC 3.5.4.12). Catalysed by dCMP deaminase: I206_103588 (30169777).
* dUMP => dUDP. ATP + dUMP <=> ADP + dUDP (R02098, EC 2.7.4.9). Catalysed by dTMP kinase: I206_100338.
* dUMP => Deoxyuridine. dUMP + H2O <=> Deoxyuridine + Orthophosphate (R02102, EC 3.1.3.5, 3.1.3.89). Catalysed by 5'-nucleotidase: I206_107262; 5'-deoxynucleotidase: I206_101437.
* dCMP => Deoxycytidine. dCMP + H2O <=> Deoxycytidine + Orthophosphate (R01664, EC 3.1.3.5, 3.1.3.89). Catalysed by 5'-nucleotidase: I206_107262; 5'-deoxynucleotidase: I206_101437.
* dCMP <=> dCDP. ATP + dCMP <=> ADP + dCDP (R01665, EC 2.7.4.14). Catalysed by UMP-CMP kinase: I206_106978.
* Deoxycytidine => Deoxyuridine. Deoxycytidine + H2O <=> Deoxyuridine + Ammonia (R02485, EC 3.5.4.5). Catalysed by cytidine deaminase: I206_100253.
* dTMP => Thymidine. dTMP + H2O <=> Thymidine + Orthophosphate (R01569, EC 3.1.3.5, 3.1.3.89). Catalysed by 5'-nucleotidase: I206_107262; 5'-deoxynucleotidase: I206_101437.
* dTDP => dTMP. dTDP + H2O <=> dTMP + Orthophosphate (R02092, EC 3.6.1.5). Catalysed by Golgi apyrase: I206_106952.
* dTTP => dTDP. dTTP + H2O <=> dTDP + Orthophosphate (R02095, EC 3.6.1.5). Catalysed by Golgi apyrase: I206_106952.
* Adenosine <=> AMP. ATP + Adenosine <=> ADP + AMP (R00185, EC 2.7.1.20). Catalysed by adenosine kinase: I206_101405 (30174994).
* Xanthosine 5'-phosphate => Xanthosine. Xanthosine 5'-phosphate + H2O <=> Xanthosine + Orthophosphate (R02719, EC 3.1.3.5). Catalysed by 5'-nucleotidase: I206_107262.
* ATP => ADP. ATP + H2O <=> ADP + Orthophosphate (R00086, EC 3.6.1.5). Catalysed by Golgi apyrase: I206_106952.
* GTP => GDP. GTP + H2O <=> GDP + Orthophosphate (R00335, EC 3.6.1.5). Catalysed by Golgi apyrase: I206_106952.
* UTP => UDP. UTP + H2O <=> UDP + Orthophosphate (R00159, EC 3.6.1.5). Catalysed by Golgi apyrase: I206_106952.
* CTP => CDP. CTP + H2O <=> CDP + Orthophosphate (R00569, EC 3.6.1.5). Catalysed by Golgi apyrase: I206_106952.
* XTP => Xanthosine 5'-phosphate. XTP + H2O <=> Xanthosine 5'-phosphate + Diphosphate (R02720, EC 3.6.1.66). Catalysed by XTP/dITP diphosphohydrolase: I206_103987 (30172808).
* dIDP <=> dITP. ATP + dIDP <=> ADP + dITP (R03530, EC 2.7.4.6). Catalysed by nucleoside-diphosphate kinase: I206_107762, I206_101809.
* dITP => 2'-Deoxyinosine 5'-phosphate. dITP + H2O <=> 2'-Deoxyinosine 5'-phosphate + Diphosphate (R03531, EC 3.6.1.66). Catalysed by XTP/dITP diphosphohydrolase: I206_103987.
* 2'-Deoxyinosine 5'-phosphate => Deoxyinosine. 2'-Deoxyinosine 5'-phosphate + H2O <=> Deoxyinosine + Orthophosphate (R12958, EC 3.1.3.5, 3.1.3.89). Catalysed by 5'-nucleotidase: I206_107262; 5'-deoxynucleotidase: I206_101437.
* ITP => IDP. ITP + H2O <=> IDP + Orthophosphate (R00719, EC 3.6.1.5). Catalysed by Golgi apyrase: I206_106952.
* IDP <=> ITP. ATP + IDP <=> ADP + ITP (R00722, EC 2.7.4.6). Catalysed by nucleoside-diphosphate kinase: I206_107762, I206_101809.
* IDP => IMP. IDP + H2O <=> IMP + Orthophosphate (R00961, EC 3.6.1.5). Catalysed by Golgi apyrase: I206_106952.
* dAMP <=> dADP. ATP + dAMP <=> ADP + dADP (R01547, EC 2.7.4.3). Catalysed by adenylate kinase: I206_100926; adenylate kinase: I206_102776.
* dAMP => Deoxyadenosine. dAMP + H2O <=> Deoxyadenosine + Orthophosphate (R02088, EC 3.1.3.5, 3.1.3.89). Catalysed by 5'-nucleotidase: I206_107262; 5'-deoxynucleotidase: I206_101437.

## Modules complete in this genome
* Adenine ribonucleotide biosynthesis, IMP => ADP,ATP (M00049)
* Guanine ribonucleotide biosynthesis, IMP => GDP,GTP (M00050)
* Pyrimidine ribonucleotide biosynthesis, UMP => UDP/UTP,CDP/CTP (M00052)
* Deoxyribonucleotide biosynthesis, ADP/GDP/CDP/UDP => dATP/dGTP/dCTP/dUTP (M00053)
* Pyrimidine deoxyribonucleotide biosynthesis, UDP => dTTP (M00938)
